Cardiolipin Biosynthesis CL(18:2(9Z,12Z)/18:1(9Z)/22:5(4Z,7Z,10Z,13Z,16Z)/18:1(9Z)) (SMP0071275, PW072291)

Organism: Mus musculus
Category: Metabolic

Summary:
Cardiolipin (CL) is an important component of the inner mitochondrial membrane where it constitutes about 20% of the total lipid composition. It is essential for the optimal function of numerous enzymes that are involved in mitochondrial energy metabolism (Wikipedia). Cardiolipin biosynthesis occurs mainly in the mitochondria, but there also exists an alternative synthesis route for CDP-diacylglycerol that takes place in the endoplasmic reticulum. This second route may supplement this pathway. All membrane-localized enzymes are coloured dark green in the image. First, dihydroxyacetone phosphate (or glycerone phosphate) from glycolysis is used by the cytosolic enzyme glycerol-3-phosphate dehydrogenase [NAD(+)] to synthesize sn-glycerol 3-phosphate. Second, the mitochondrial outer membrane enzyme glycerol-3-phosphate acyltransferase esterifies an acyl-group to the sn-1 position of sn-glycerol 3-phosphate to form 1-acyl-sn-glycerol 3-phosphate (lysophosphatidic acid or LPA). Third, the enzyme 1-acyl-sn-glycerol-3-phosphate acyltransferase converts LPA into phosphatidic acid (PA or 1,2-diacyl-sn-glycerol 3-phosphate) by esterifying an acyl-group to the sn-2 position of the glycerol backbone. PA is then transferred to the inner mitochondrial membrane to continue cardiolipin synthesis. Fourth, magnesium-dependent phosphatidate cytidylyltransferase catalyzes the conversion of PA into CDP-diacylglycerol. Fifth, CDP-diacylglycerol--glycerol-3-phosphate 3-phosphatidyltransferase synthesizes phosphatidylglycerophosphate (PGP). Sixth, phosphatidylglycerophosphatase and protein-tyrosine phosphatase dephosphorylates PGP to form phosphatidylglycerol (PG). Last, cardiolipin synthase catalyzes the synthesis of cardiolipin by transferring a phosphatidyl group from a second CDP-diacylglycerol to PG. It requires a divalent metal cation cofactor.

Reactions:
1. NADH + Dihydroxyacetone phosphate + Hydrogen Ion => NAD + Glycerol 3-phosphate; catalysed by Glycerol-3-phosphate dehydrogenase [NAD(+)], cytoplasmic (Gpd1)
2. Linoleoyl-CoA + Glycerol 3-phosphate => Coenzyme A + LPA(18:2(9Z,12Z)/0:0); catalysed by Glycerol-3-phosphate acyltransferase 1, mitochondrial (Gpam)
3. Oleoyl-CoA + LPA(18:2(9Z,12Z)/0:0) => Coenzyme A + PA(18:2(9Z,12Z)/18:1(9Z)); catalysed by 1-acyl-sn-glycerol-3-phosphate acyltransferase epsilon (Agpat5)
4. Transport: PA(18:2(9Z,12Z)/18:1(9Z)) [Mitochondrial Outer Membrane] => PA(18:2(9Z,12Z)/18:1(9Z)) [Mitochondrial Inner Membrane]
5. Cytidine triphosphate + PA(18:2(9Z,12Z)/18:1(9Z)) => CDP-DG(18:2(9Z,12Z)/18:1(9Z)) + Pyrophosphate; catalysed by Phosphatidate cytidylyltransferase 2 (Cds2); EC 2.7.7.41
6. CDP-DG(18:2(9Z,12Z)/18:1(9Z)) + Glycerol 3-phosphate => Cytidine monophosphate + PGP(18:2(9Z,12Z)/18:1(9Z)); catalysed by CDP-diacylglycerol--glycerol-3-phosphate 3-phosphatidyltransferase, mitochondrial (Pgs1); EC 2.7.8.5
7. Water + PGP(18:2(9Z,12Z)/18:1(9Z)) => PG(18:2(9Z,12Z)/18:1(9Z)) + Phosphate; catalysed by Phosphatidylglycerophosphatase and protein-tyrosine phosphatase 1 (Ptpmt1)
8. PG(18:2(9Z,12Z)/18:1(9Z)) + CDP-DG(22:5(4Z,7Z,10Z,13Z,16Z)/18:1(9Z)) => Cytidine monophosphate + CL(18:2(9Z,12Z)/18:1(9Z)/22:5(4Z,7Z,10Z,13Z,16Z)/18:1(9Z)); catalysed by Cardiolipin synthase (CMP-forming) (Crls1)

Linked pathways:
Glycolysis via Dihydroxyacetone phosphate

Proteins:
Glycerol-3-phosphate acyltransferase 1, mitochondrial (Gpam, Q61586); Phosphatidylglycerophosphatase and protein-tyrosine phosphatase 1 (Ptpmt1, Q66GT5); CDP-diacylglycerol--glycerol-3-phosphate 3-phosphatidyltransferase, mitochondrial (Pgs1, Q8BHF7); Phosphatidate cytidylyltransferase 2 (Cds2, Q99L43); 1-acyl-sn-glycerol-3-phosphate acyltransferase epsilon (Agpat5, Q9D1E8); Cardiolipin synthase (CMP-forming) (Crls1, Q80ZM8); Glycerol-3-phosphate dehydrogenase [NAD(+)], cytoplasmic (Gpd1, P13707)

Metabolites:
CDP-DG(18:2(9Z,12Z)/18:1(9Z)); CDP-DG(22:5(4Z,7Z,10Z,13Z,16Z)/18:1(9Z)); CL(18:2(9Z,12Z)/18:1(9Z)/22:5(4Z,7Z,10Z,13Z,16Z)/18:1(9Z)); Coenzyme A; Cytidine monophosphate; Cytidine triphosphate; Dihydroxyacetone phosphate; Glycerol 3-phosphate; Hydrogen Ion; LPA(18:2(9Z,12Z)/0:0); Linoleoyl-CoA; NAD; NADH; Oleoyl-CoA; PA(18:2(9Z,12Z)/18:1(9Z)); PG(18:2(9Z,12Z)/18:1(9Z)); PGP(18:2(9Z,12Z)/18:1(9Z)); Phosphate; Pyrophosphate; Water